Phosphatidylethanolamine Biosynthesis PE(20:0/20:4(5Z,8Z,11Z,14Z)) (SMP0015420, PW016292)

Organism: Homo sapiens
Category: Metabolite Pathway / Metabolic

Description
Phosphatidylethanolamines (PE) are a class of phospholipids that incorporate a phosphoric acid headgroup into a diacylglycerol backbone. They are the second most abundant phospholipid in eukaryotic cell membranes, and contrary to phosphatidylcholine, it is concentrated with phosphatidylserine in the cell membrane's inner leaflet. In Homo sapiens, there exist two phosphatidylethanolamine biosynthesis pathways. In the visualization, all enzymes that are dark green in colour are membrane-localized. The first pathway synthesizes phosphatidylethanolamine from ethanolamine via the Kennedy pathway. First, the cytosol-localized enzyme choline/ethanolamine kinase catalyzes the conversion of choline into phosphocholine. Second, choline-phosphate cytidylyltransferase, localized to the endoplasmic reticulum membrane, catalyzes the conversion of phosphocholine to CDP-choline. Last, choline/ethanolaminephosphotransferase catalyzes phosphatidylcholine biosynthesis from CDP-choline. It requires either magnesium or manganese ions as cofactors. Phosphatidylethanolamine is also synthesized from phosphatidylserine at the mitochondrial inner membrane by phosphatidylserine decarboxylase. Phosphatidylserine, itself, is synthesized using a base-exchange reaction with phosphatidylcholine. This reaction is catalyzed by phosphatidylserine synthase which is located in the endoplasmic reticulum membrane.

Reactions and transport
1. L-Serine + PC(20:0/20:4(5Z,8Z,11Z,14Z)) => PS(20:0/20:4(5Z,8Z,11Z,14Z)) + Choline; catalyst: Phosphatidylserine synthase 1 (PTDSS1); EC 2.7.8.-
2. PS(20:0/20:4(5Z,8Z,11Z,14Z)) => Carbon dioxide + PE(20:0/20:4(5Z,8Z,11Z,14Z)); catalyst: Phosphatidylserine decarboxylase proenzyme (PISD)
3. Ethanolamine + Adenosine triphosphate => Adenosine diphosphate + Hydrogen Ion + O-Phosphoethanolamine; catalyst: Choline kinase alpha (CHKA); EC 2.7.1.82
4. Cytidine triphosphate + O-Phosphoethanolamine => CDP-Ethanolamine + Pyrophosphate; catalyst: Ethanolamine-phosphate cytidylyltransferase (PCYT2); EC 2.7.7.14
5. CDP-Ethanolamine + DG(20:0/20:4(5Z,8Z,11Z,14Z)/0:0) => Cytidine monophosphate + PE(20:0/20:4(5Z,8Z,11Z,14Z)); catalyst: Choline/ethanolaminephosphotransferase 1 (CEPT1)

Linked pathways
Phosphatidylcholine Biosynthesis via PC(20:0/20:4(5Z,8Z,11Z,14Z))

Proteins
Phosphatidylserine synthase 1 (PTDSS1, P48651); Phosphatidylserine decarboxylase proenzyme (PISD, Q9UG56); Ethanolamine-phosphate cytidylyltransferase (PCYT2, Q99447); Choline/ethanolaminephosphotransferase 1 (CEPT1, Q9Y6K0); Choline kinase alpha (CHKA, P35790)

Metabolites
Adenosine diphosphate; Adenosine triphosphate; CDP-Ethanolamine; Carbon dioxide; Choline; Cytidine monophosphate; Cytidine triphosphate; DG(20:0/20:4(5Z,8Z,11Z,14Z)/0:0); Ethanolamine; Hydrogen Ion; L-Serine; O-Phosphoethanolamine; PC(20:0/20:4(5Z,8Z,11Z,14Z)); PE(20:0/20:4(5Z,8Z,11Z,14Z)); PS(20:0/20:4(5Z,8Z,11Z,14Z)); Pyrophosphate

References
PMID 22791820, PMID 10893425, PMID 19915674, PMID 1618328, PMID 16554811, PMID 15489334, PMID 9083101, PMID 14702039